EMBL GEMs Prevotella salivae DSM 15606: 4 hydroxyphenylacetate catabolism
Organism: Prevotella salivae DSM 15606
5 reactions and 2 genes.
The model file names no subsystems; reactions are grouped by the subsystem or pathway that their identifiers have in BiGG, VMH, KEGG or MetaCyc, so a group may be only a fragment of its pathway.

1. 4 hydroxyphenylacetate 3 monooxygenase FADH2 (4HOXPACMOF), EC 1.14.14.9
   FADH2 + O2 + 4-Hydroxyphenylacetate => FAD + H2O + 3-4-Dihydroxyphenylacetate  (cytosol)
   Genes: WP_007133902.1

2. 3 4 dihydroxyphenylacetate 2 3 dioxygenase (DHPDO), EC 1.13.11.15
   O2 + 3-4-Dihydroxyphenylacetate => H+ + 2-Hydroxy-5-carboxymethylmuconate-Semialdehyde  (cytosol)

3. 5 carboxy 2 oxohept 3 enedioate decarboxylation (OPTCCL)
   H+ + 5-Carboxy-2-oxohept-3-enedioate => CO2 + 2-Hydroxyhepta-2-4-dienedioate  (cytosol)
   Genes: WP_007135330.1

4. 2hh24dd hydratase (2HH24DDH)
   H2O + 2-Hydroxyhepta-2-4-dienedioate => 4-Hydroxy-2-ketopimelate  (cytosol)

5. 4h2kpi Lyase (4H2KPILY), EC 4.1.2.52
   4-Hydroxy-2-ketopimelate => Pyruvate + Succinic semialdehyde  (cytosol)